Path2Models BMID000000142518: Selenocompound metabolism
Organism: Gordonibacter pamelaeae 7-10-1-b
6 reactions and 5 genes.
The model assigns no subsystems; reactions are grouped by the KEGG pathway of their KEGG reaction, so a group may be only a fragment of its pathway. Arrows are two-way because the pipeline did not curate directions.

1. Hydrogen selenide:NADP+ oxidoreductase, EC 1.8.1.2, 1.8.1.9
   2 H(+) + 3 H2O + 3 NADP(+) + hydrogen selenide ⇌ 5 H(+) + selenous acid + 3 NADPH  (intracellular)
   Genes: GPA_02440 or GPA_23980

2. selenite:reduced acceptor oxidoreductase, EC 1.97.1.9
   selenic acid + AH2 ⇌ selenous acid + H2O + an oxidized electron acceptor  (intracellular)
   Genes: GPA_10050

3. L-selenocysteine selenide-lyase (L-alanine-forming), EC 4.4.1.16
   H(+) + L-alanine zwitterion + an oxidized electron acceptor + hydrogen selenide ⇌ AH2 + L-selenocysteine zwitterion  (intracellular)
   Genes: GPA_29750

4. Selenomethionine:tRNAMet ligase (AMP-forming), EC 6.1.1.10
   diphosphate(3-) + AMP + Sem-tRNA(Met) ⇌ L-selenomethionine + ATP + tRNA(Met)  (intracellular)
   Genes: GPA_08710

5. Se-methyl-L-selenocysteine methaneselenol-lyase (deaminating; pyruvate-forming), EC 4.4.1.16
   H2O + Se-methyl-L-selenocysteine zwitterion ⇌ NH4(+) + pyruvate + methylselenol  (intracellular)
   Genes: GPA_29750

6. methaneselenol:NADP+ oxidoreductase, EC 1.8.1.9
   2 H2O + 2 NADP(+) + methylselenol ⇌ 2 H(+) + Methylselenic acid + 2 NADPH  (intracellular)
   Genes: GPA_02440 or GPA_23980